One subsystem of AGORA2 Eubacterium rectale DSM 17629, a genome-scale metabolic model of Eubacterium rectale DSM 17629, version 2.01: 11 reactions and 10 genes.

- ATP + 5-Phospho-alpha-D-ribose 1-diphosphate => Diphosphate + 1-(5-Phosphoribosyl)-ATP in the cytosol. ATP phosphoribosyltransferase (EC 2.4.2.17), encoded by 657318.4.1043_2.peg. MetaNetX MNXR68424.
- H2O + 1-(5-Phosphoribosyl)-ATP => H+ + Diphosphate + 1-(5-Phosphoribosyl)-AMP in the cytosol. phosphoribosyl-ATP pyrophosphatase (EC 3.6.1.31), encoded by 657318.4.1047_5_4.peg. MetaNetX MNXR4426.
- H2O + 1-(5-Phosphoribosyl)-AMP => 1-(5-Phosphoribosyl)-5-[(5-phosphoribosylamino)methylideneamino]imidazole-4-carboxamide in the cytosol. phosphoribosyl-AMP cyclohydrolase (EC 3.5.4.19), encoded by 657318.4.1047_5_4.peg. MetaNetX MNXR4424.
- 1-(5-Phosphoribosyl)-5-[(5-phosphoribosylamino)methylideneamino]imidazole-4-carboxamide <=> 5-[(5-phospho-1-deoxyribulos-1-ylamino)methylideneamino]-1-(5-phosphoribosyl)imidazole-4-carboxamide in the cytosol. 1-(5-phosphoribosyl)-5-[(5-phosphoribosylamino)methylideneamino)imidazole-4-carboxamide isomerase (EC 5.3.1.16), encoded by 657318.4.2435_6.peg. MetaNetX MNXR4439.
- L-glutamine + 5-[(5-phospho-1-deoxyribulos-1-ylamino)methylideneamino]-1-(5-phosphoribosyl)imidazole-4-carboxamide => 5-Amino-1-(5-Phospho-D-ribosyl)imidazole-4-carboxamide + D-erythro-1-(Imidazol-4-yl)glycerol 3-phosphate + L-glutamate + H+ in the cytosol. Imidazole-glycerol-3-phosphate synthase (EC 2.4.2.-), encoded by 657318.4.736_7.peg. MetaNetX MNXR31741.
- D-erythro-1-(Imidazol-4-yl)glycerol 3-phosphate => H2O + 3-(Imidazol-4-yl)-2-oxopropyl phosphate in the cytosol. imidazoleglycerol-phosphate dehydratase (EC 4.2.1.19), encoded by 657318.4.1046_8.peg. MetaNetX MNXR3090.
- 2-Oxoglutarate + L-Histidinol phosphate <=> L-glutamate + 3-(Imidazol-4-yl)-2-oxopropyl phosphate in the cytosol. Histidinol-phosphate aminotransferase (EC 2.6.1.9), encoded by 657318.4.2180_9.peg. MetaNetX MNXR31722.
- H2O + L-Histidinol phosphate => L-Histidinol + phosphate in the cytosol. histidinol-phosphatase (EC 3.1.3.15), encoded by 657318.4.2312_11.peg or 657318.4.683_11.peg. MetaNetX MNXR2969.
- H2O + L-Histidinol + 2 NAD+ => 3 H+ + L-histidine + 2 NADH in the cytosol. histidinol dehydrogenase (EC 1.1.1.23), encoded by 657318.4.1045_15.peg. MetaNetX MNXR2968.
- L-Histidinol + NAD+ <=> H+ + L-Histidinal + NADH in the cytosol. L-histidinol:NAD+ oxidoreductase, encoded by EUR_12620. MetaNetX MNXR58251.
- H2O + L-Histidinal + NAD+ => 2 H+ + L-histidine + NADH in the cytosol. L-histidinal:NAD+ oxidoreductase, encoded by EUR_12620. MetaNetX MNXR59227.

Subsystem: Histidine metabolism